One subsystem of Path2Models BMID000000140268, a genome-scale metabolic model of Salmonella enterica subsp. enterica serovar Typhi str. Ty2: 3 reactions and 7 genes.
The model assigns no subsystems; reactions are grouped by the KEGG pathway of their KEGG reaction, so a group may be only a fragment of its pathway. Arrows are two-way because the pipeline did not curate directions.

1. L-lysine carboxy-lyase (cadaverine-forming), EC 4.1.1.18
   H(+) + L-lysinium(1+) ⇌ CO(2) + cadaverine  (intracellular)
   Genes: t0236 or t0297

2. L-Phenylalanine:2-oxoglutarate aminotransferase, EC 2.6.1.1, 2.6.1.24, 2.6.1.42, 2.6.1.5, 2.6.1.57, 2.6.1.58, 2.6.1.60, 2.6.1.7, 2.6.1.9
   2-oxoglutarate + L-phenylalanine ⇌ keto-phenylpyruvate + L-glutamate  (intracellular)
   Genes: t4154 or t0800 or t1936 or MetaCyc_GH9O_2512_MONOMER or MetaCyc_GH9O_5222_MONOMER

3. L-phenylalanine:pyruvate aminotransferase, EC 2.6.1.58
   pyruvate + L-phenylalanine ⇌ keto-phenylpyruvate + L-alanine zwitterion  (intracellular)
   Genes: t0800 or t1936 or t4154

Subsystem: Tropane, piperidine and pyridine alkaloid biosynthesis